Arginine and proline metabolism in Desulfosporosinus acidiphilus (strain DSM 22704 / JCM 16185 / SJ4)
Subsystem of Path2Models BMID000000142684, a genome-scale metabolic model of Desulfosporosinus acidiphilus (strain DSM 22704 / JCM 16185 / SJ4). It holds 43 reactions and 30 genes.
The model assigns no subsystems; reactions are grouped by the KEGG pathway of their KEGG reaction, so a group may be only a fragment of its pathway. Arrows are two-way because the pipeline did not curate directions.

- H(+) + L-glutamine zwitterion + ADP + phosphate ⇌ NH4(+) + ATP + L-glutamate in the intracellular. L-Glutamate:ammonia ligase (ADP-forming) (EC 6.3.1.2), encoded by Desaci_2272 or Desaci_3102. KEGG R00253.
- H2O + NADP(+) + L-glutamate ⇌ H(+) + NH4(+) + 2-oxoglutarate + NADPH in the intracellular. L-Glutamate:NADP+ oxidoreductase (deaminating) (EC 1.4.1.13, 1.4.1.2, 1.4.1.3, 1.4.1.4), encoded by Desaci_2687 or Desaci_0742 or Desaci_2207 or Desaci_3340. KEGG R00248.
- 2-oxoglutarate + 4-hydroxy-L-glutamate(1-) ⇌ L-glutamate + D-4-hydroxy-2-oxoglutarate in the intracellular. L-erythro-4-hydroxyglutamate:2-oxoglutarate aminotransferase (EC 2.6.1.1, 2.6.1.23), encoded by Desaci_2207. KEGG R05052.
- pyruvate + glyoxylate ⇌ D-4-hydroxy-2-oxoglutarate in the intracellular. D-4-Hydroxy-2-oxoglutarate glyoxylate-lyase (EC 4.1.1.3, 4.1.2.14, 4.1.3.16), encoded by Desaci_3347 or Desaci_1150. KEGG R00471.
- 4-hydroxy-L-glutamate(1-) + oxaloacetate ⇌ D-4-hydroxy-2-oxoglutarate + D-aspartate(1-) in the intracellular. D-Aspartate:2-oxoglutarate aminotransferase (EC 2.6.1.21), encoded by Desaci_2207. KEGG R05053.
- 2 H2O + (S)-1-pyrroline-5-carboxylate + NAD(+) ⇌ H(+) + NADH(2-) + L-glutamate in the intracellular. (S)-1-pyrroline-5-carboxylate:NAD+ oxidoreductase (EC 1.5.1.-, 1.5.1.12), encoded by Desaci_1184. KEGG R00707.
- 2 H2O + (S)-1-pyrroline-5-carboxylate + NADP(+) ⇌ H(+) + NADPH + L-glutamate in the intracellular. (S)-1-pyrroline-5-carboxylate:NADP+ oxidoreductase (EC 1.5.1.12), encoded by Desaci_1184. KEGG R00708.
- H(+) + CoA + N-acetyl-L-glutamate(2-) ⇌ acetyl-CoA(4-) + L-glutamate in the intracellular. acetyl-CoA:L-glutamate N-acetyltransferase (EC 2.1.4.1, 2.3.1.1), encoded by Desaci_0529 or Desaci_3192. KEGG R00259.
- L-ornithinium(1+) + N-acetyl-L-glutamate(2-) ⇌ N(2)-acetyl-L-ornithine zwitterion + L-glutamate in the intracellular. N2-Acetyl-L-ornithine:L-glutamate N-acetyltransferase (EC 2.3.1.35), encoded by Desaci_0529. KEGG R02282.
- H2O + N(2)-acetyl-L-ornithine zwitterion ⇌ L-ornithinium(1+) + acetate in the intracellular. N2-Acetyl-L-ornithine amidohydrolase (EC 3.5.1.14, 3.5.1.16), encoded by Desaci_0529. KEGG R00669.
- H(+) + L-citrulline zwitterion + phosphate ⇌ L-ornithinium(1+) + carbamoyl phosphate(2-) in the intracellular. Carbamoyl-phosphate:L-ornithine carbamoyltransferase (EC 2.1.3.3), encoded by Desaci_0536. KEGG R01398.
- H2O + L-argininium(1+) ⇌ L-ornithinium(1+) + urea in the intracellular. L-Arginine amidinohydrolase (EC 3.5.3.1), encoded by Desaci_1880. KEGG R00551.
- 2 H(+) + carbamoyl phosphate(2-) + ADP ⇌ CO(2) + NH4(+) + ATP in the intracellular. ATP:carbamate phosphotransferase (EC 2.7.2.2), encoded by Desaci_2054. KEGG R00150.
- H(+) + S-adenosyl-L-methionine ⇌ CO(2) + S-adenosylmethioninaminium in the intracellular. S-adenosyl-L-methionine carboxy-lyase [(5-deoxy-5-adenosyl)(3-aminopropyl)methylsulfonium-forming] (EC 4.1.1.50), encoded by Desaci_1919. KEGG R00178.
- H(+) + spermidine(3+) + 5'-S-methyl-5'-thioadenosine ⇌ putrescine + S-adenosylmethioninaminium in the intracellular. S-adenosylmethioninamine:putrescine 3-aminopropyltransferase (EC 2.5.1.16), encoded by Desaci_0147. KEGG R01920.
- H(+) + 5'-S-methyl-5'-thioadenosine + spermine(4+) ⇌ spermidine(3+) + S-adenosylmethioninaminium in the intracellular. S-adenosylmethioninamine:spermidine 3-aminopropyltransferase (EC 2.5.1.16, 2.5.1.22), encoded by Desaci_0147. KEGG R02869.
- H(+) + carboxyspermidine ⇌ spermidine(3+) + CO(2) in the intracellular. carboxyspermidine carboxy-lyase (spermidine-forming) (EC 4.1.1.-, 4.1.1.96), encoded by Desaci_2205. KEGG R09081.
- 2 H(+) + N-carbamoylputrescinium(1+) + H2O ⇌ putrescine + CO(2) + NH4(+) in the intracellular. N-Carbamoylputrescine amidohydrolase (EC 3.5.1.53), encoded by Desaci_1140. KEGG R01152.
- H(+) + carboxynorspermidine ⇌ CO(2) + bis(3-azaniumylpropyl)azanium in the intracellular. carboxynorspermidine carboxy-lyase (norspermidine-forming) (EC 4.1.1.-, 4.1.1.96), encoded by Desaci_2205. KEGG R09082.
- 3 H(+) + carbamoyl phosphate(2-) + 2 ADP + phosphate ⇌ CO(2) + NH4(+) + H2O + 2 ATP in the intracellular. Carbon-dioxide:ammonia ligase (ADP-forming,carbamate-phosphorylating) (EC 6.3.4.16), encoded by Desaci_2054. KEGG R00149.
- H2O + agmatinium(2+) ⇌ N-carbamoylputrescinium(1+) + NH4(+) in the intracellular. Agmatine iminohydrolase (EC 3.5.3.12), encoded by Desaci_1139. KEGG R01416.
- H2O + L-argininium(1+) ⇌ NH4(+) + L-citrulline zwitterion in the intracellular. L-Arginine iminohydrolase (EC 3.5.3.15, 3.5.3.6), encoded by Desaci_0287. KEGG R00552.
- H(+) + diphosphate(3-) + AMP + (N(omega)-L-arginino)succinate(1-) ⇌ L-citrulline zwitterion + ATP + L-aspartate(1-) in the intracellular. L-Citrulline:L-aspartate ligase (AMP-forming) (EC 6.3.4.5), encoded by Desaci_0537. KEGG R01954.
- 4 H2O + 2 L-citrulline zwitterion + 2 nitric oxide + 3 NADP(+) ⇌ H(+) + 4 dioxygen + 3 NADPH + 2 L-argininium(1+) in the intracellular. L-Arginine,NADPH:oxygen oxidoreductase (nitric-oxide-forming) (EC 1.14.13.165, 1.14.13.39), encoded by Desaci_0287. KEGG R00557.
- L-argininium(1+) + fumarate(2-) ⇌ (N(omega)-L-arginino)succinate(1-) in the intracellular. 2-(Nomega-L-arginino)succinate arginine-lyase (fumarate-forming) (EC 4.3.2.1), encoded by Desaci_0538. KEGG R01086.
- H2O + NAD(+) + L-glutamate ⇌ H(+) + NADH(2-) + NH4(+) + 2-oxoglutarate in the intracellular. L-glutamate:NAD+ oxidoreductase (deaminating) (EC 1.4.1.2, 1.4.1.3, 1.4.1.4), encoded by Desaci_2687 or Desaci_0742 or Desaci_2207 or Desaci_3340. KEGG R00243.
- putrescine + 2-oxoglutarate ⇌ 4-ammoniobutanal + L-glutamate in the intracellular. putrescine:2-oxoglutarate aminotransferase (EC 2.6.1.29, 2.6.1.82), encoded by Desaci_2685. KEGG R01155.
- H2O + L-glutamic 5-semialdehyde zwitterion + NAD(+) ⇌ 2 H(+) + NADH(2-) + L-glutamate in the intracellular. L-Glutamate 5-semialdehyde:NAD+ oxidoreductase (EC 1.5.1.12), encoded by Desaci_1184. KEGG R00245.
- ATP + L-glutamate ⇌ L-gamma-glutamyl phosphate(2-) + ADP in the intracellular. ATP:L-glutamate 5-phosphotransferase (EC 2.7.2.11), encoded by Desaci_3247. KEGG R00239.
- H(+) + L-gamma-glutamyl phosphate(2-) + NADPH ⇌ L-glutamic 5-semialdehyde zwitterion + NADP(+) + phosphate in the intracellular. L-glutamate-5-semialdehyde:NADP+ 5-oxidoreductase (phosphorylating) (EC 1.2.1.41), encoded by Desaci_3246. KEGG R03313.
- H(+) + N-acetyl-L-gamma-glutamyl phosphate(3-) + NADPH ⇌ 2-acetamido-5-oxopentanoate + NADP(+) + phosphate in the intracellular. N-acetyl-L-glutamate-5-semialdehyde:NADP+ 5-oxidoreductase (phosphrylating) (EC 1.2.1.38), encoded by Desaci_0528. KEGG R03443.
- 2 H(+) + (S)-1-pyrroline-5-carboxylate + NADPH ⇌ L-proline + NADP(+) in the intracellular. L-Proline:NADP+ 5-oxidoreductase (EC 1.5.1.2), encoded by Desaci_3248. KEGG R01251.
- H(+) + H(+) + NADPH + 1-pyrroline-3-hydroxy-5-carboxylate ⇌ NADP(+) + trans-4-hydroxy-L-proline zwitterion in the intracellular. trans-4-Hydroxy-L-proline:NADP+ 5-oxidoreductase (EC 1.5.1.12, 1.5.1.2), encoded by Desaci_3248. KEGG R03293.
- H(+) + H(+) + NADH(2-) + 1-pyrroline-3-hydroxy-5-carboxylate ⇌ NAD(+) + trans-4-hydroxy-L-proline zwitterion in the intracellular. trans-4-Hydroxy-L-proline:NAD+ 5-oxidoreductase (EC 1.5.1.12, 1.5.1.2), encoded by Desaci_3248. KEGG R03291.
- H(+) + FADH2 + 1-pyrroline-3-hydroxy-5-carboxylate ⇌ trans-4-hydroxy-L-proline zwitterion + FAD in the intracellular. trans-4-Hydroxy-L-proline:(acceptor) oxidoreductase (EC 1.5.-.-, 1.5.1.12, 1.5.99.8), encoded by Desaci_3248. KEGG R03295.
- H(+) + H(+) + NADH(2-) + (S)-1-pyrroline-5-carboxylate ⇌ L-proline + NAD(+) in the intracellular. L-Proline:NAD+ 5-oxidoreductase (EC 1.5.1.2, 1.5.99.8), encoded by Desaci_3248. KEGG R01248.
- 2 H2O + NAD(+) + 1-pyrroline-3-hydroxy-5-carboxylate ⇌ H(+) + NADH(2-) + 4-hydroxy-L-glutamate(1-) in the intracellular. L-1-Pyrroline-3-hydroxy-5-carboxylate:NAD+ oxidoreductase (EC 1.5.1.-, 1.5.1.12), encoded by Desaci_1184. KEGG R04444.
- 2 H2O + NADP(+) + 1-pyrroline-3-hydroxy-5-carboxylate ⇌ H(+) + 4-hydroxy-L-glutamate(1-) + NADPH in the intracellular. L-1-Pyrroline-3-hydroxy-5-carboxylate:NADP+ oxidoreductase (EC 1.5.1.12), encoded by Desaci_1184. KEGG R04445.
- H2O + L-4-hydroxyglutamate semialdehyde + NAD(+) ⇌ 2 H(+) + NADH(2-) + 4-hydroxy-L-glutamate(1-) in the intracellular. L-erythro-4-Hydroxyglutamate:NAD+ oxidoreductase (EC 1.5.1.12, 1.5.99.8), encoded by Desaci_1184. KEGG R05051.
- H(+) + AH2 + (S)-1-pyrroline-5-carboxylate ⇌ L-proline + an oxidized electron acceptor in the intracellular. L-proline:(acceptor) oxidoreductase (EC 1.5.99.8), encoded by Desaci_3248. KEGG R01253.
- H2O + L-glutamine zwitterion ⇌ NH4(+) + L-glutamate in the intracellular. L-Glutamine amidohydrolase (EC 1.4.1.13, 1.4.7.1, 3.5.1.2, 3.5.1.38, 4.3.3.6, 6.3.5.4, 6.3.5.5), encoded by Desaci_2272 or Desaci_3102. KEGG R00256.
- ATP + N-acetyl-L-glutamate(2-) ⇌ N-acetyl-L-gamma-glutamyl phosphate(3-) + ADP in the intracellular. ATP:N-acetyl-L-glutamate 5-phosphotransferase (EC 2.7.2.8), encoded by Desaci_0530. KEGG R02649.
- 2 H(+) + N-carbamoylsarcosinate + ADP + phosphate ⇌ N-methylhydantoin + 2 H2O + ATP in the intracellular. N-Methylimidazolidine-2,4-dione amidohydrolase (ATP-hydrolysing) (EC 3.5.2.14), encoded by Desaci_3404 or Desaci_3405. KEGG R03187.

Genes: Desaci_2054, Desaci_0537, Desaci_0538, Desaci_2687, Desaci_0742, Desaci_2207, Desaci_3340, Desaci_2272, Desaci_3102, Desaci_1184, Desaci_0147, Desaci_1919, Desaci_0536, Desaci_1880, Desaci_0529, Desaci_3192, Desaci_0530, Desaci_0528, Desaci_3248, Desaci_3347, Desaci_1150, Desaci_3404, Desaci_3405, Desaci_1139, Desaci_1140, Desaci_3247, Desaci_3246, Desaci_2685, Desaci_0287, Desaci_2205